GCF_001421965 (apachecolab/GEM-Generation-Pipeline): Alternate Carbon and Nitrogen source, Amines and Polyamines Metabolism
Organism: an organism or community that the file does not name
7 reactions and 5 genes.
The model file names no subsystems; reactions are grouped by the subsystem or pathway that their identifiers have in BiGG, VMH, KEGG or MetaCyc, so a group may be only a fragment of its pathway.

reaction | equation | compartment | EC | gene rule | PMID
Carnitine 3 dehydrogenase | L-Carnitine + NAD+ => 3 dehydrocarnitine + H+ + NADH | cytosol | - | - | -
3 oxoacid CoA transferase  Succinyl CoA dehydrocarnitine | 3 dehydrocarnitine + Succinyl-CoA => 3 dehydrocarnitine coenzyme A + Succinate | cytosol | - | WP_055996554.1 and WP_082449412.1 | -
Glycine betaine CoA C acetyltransferase | CoA + 3 dehydrocarnitine coenzyme A <=> Acetyl-CoA + Glycine betaine coenzyme A | cytosol | - | WP_055995273.1 or WP_056001171.1 | -
Glycine betaine CoA thioesterase | Glycine betaine coenzyme A + H2O => CoA + Glycine betaine + H+ | cytosol | - | - | -
Glycine betaine demethylase | Glycine betaine + H2O + O2 => N,N-Dimethylglycine + Formaldehyde + Hydrogen peroxide | cytosol | - | - | -
Dimethylglycine dehydrogenase | N,N-Dimethylglycine + H2O + NAD+ <=> Formaldehyde + H+ + NADH + Sarcosine | cytosol | - | - | -
Putrescine Transaminase  pyruvate | Putrescine + Pyruvate => 4-Aminobutanal + L-Alanine | cytosol | - | WP_055996449.1 | -